One subsystem of AGORA2 Escherichia coli KTE97, a genome-scale metabolic model of Escherichia coli KTE97, version 2.01: 1137 reactions (part 3 of 5).

445. Deoxyuridine diffusion extracellular to periplasm
   Deoxyuridine [extracellular space] <=> Deoxyuridine [periplasm]

446. deoxyuridine transport in via proton symport, periplasmatic
   Deoxyuridine [periplasm] + H+ [periplasm] => Deoxyuridine [cytosol] + H+ [cytosol]

447. Dextrorphan O-Glucuronide diffusion extracellular to periplasm
   Dextrorphan O-Glucuronide [extracellular space] <=> Dextrorphan O-Glucuronide [periplasm]

448. Glucuronate transport in via proton symport Dextrorphan O-Glucuronide, periplasmatic
   Dextrorphan O-Glucuronide [periplasm] + H+ [periplasm] => Dextrorphan O-Glucuronide [cytosol] + H+ [cytosol]

449. beta-glucuronidase reaction product export Dextrorphan, periplasmatic
   Dextrorphan [cytosol] => Dextrorphan [periplasm]

450. Dextrorphan diffusion extracellular to periplasm
   Dextrorphan [extracellular space] <=> Dextrorphan [periplasm]

451. Efavirenz Glucuronide diffusion extracellular to periplasm
   Efavirenz Glucuronide [extracellular space] <=> Efavirenz Glucuronide [periplasm]

452. Glucuronate transport in via proton symport Efavirenz Glucuronide, periplasmatic
   Efavirenz Glucuronide [periplasm] + H+ [periplasm] => Efavirenz Glucuronide [cytosol] + H+ [cytosol]

453. beta-glucuronidase reaction product export Efavirenz, periplasmatic
   Efavirenz [cytosol] => Efavirenz [periplasm]

454. Efavirenz diffusion extracellular to periplasm
   Efavirenz [extracellular space] <=> Efavirenz [periplasm]

455. Eltrombopag Glucuronide (M2) diffusion extracellular to periplasm
   Eltrombopag Glucuronide (M2) [extracellular space] <=> Eltrombopag Glucuronide (M2) [periplasm]

456. Glucuronate transport in via proton symport Eltrombopag Glucuronide (M2), periplasmatic
   Eltrombopag Glucuronide (M2) [periplasm] + H+ [periplasm] => Eltrombopag Glucuronide (M2) [cytosol] + H+ [cytosol]

457. Eltrombopag M3 (Glucuronide Conjugate) diffusion extracellular to periplasm
   Eltrombopag M3 (Glucuronide Conjugate) [extracellular space] <=> Eltrombopag M3 (Glucuronide Conjugate) [periplasm]

458. Glucuronate transport in via proton symport Eltrombopag M3 (Glucuronide Conjugate), periplasmatic
   Eltrombopag M3 (Glucuronide Conjugate) [periplasm] + H+ [periplasm] => Eltrombopag M3 (Glucuronide Conjugate) [cytosol] + H+ [cytosol]

459. Eltrombopag M4 (Glucuronide Conjugate) diffusion extracellular to periplasm
   Eltrombopag M4 (Glucuronide Conjugate) [extracellular space] <=> Eltrombopag M4 (Glucuronide Conjugate) [periplasm]

460. Glucuronate transport in via proton symport Eltrombopag M4 (Glucuronide Conjugate), periplasmatic
   Eltrombopag M4 (Glucuronide Conjugate) [periplasm] + H+ [periplasm] => Eltrombopag M4 (Glucuronide Conjugate) [cytosol] + H+ [cytosol]

461. beta-glucuronidase reaction product export Eltrombopag, periplasmatic
   Eltrombopag [cytosol] => Eltrombopag [periplasm]

462. Eltrombopag diffusion extracellular to periplasm
   Eltrombopag [extracellular space] <=> Eltrombopag [periplasm]

463. 17beta-estradiol 3-glucosiduronic acid diffusion extracellular to periplasm
   17beta-estradiol 3-glucosiduronic acid [extracellular space] <=> 17beta-estradiol 3-glucosiduronic acid [periplasm]

464. Glucuronate transport in via proton symport estradiol-17-glucuronide, periplasmatic
   17beta-estradiol 3-glucosiduronic acid [periplasm] + H+ [periplasm] => 17beta-estradiol 3-glucosiduronic acid [cytosol] + H+ [cytosol]

465. beta-glucuronidase reaction product export estradiol, periplasmatic
   Estradiol c [cytosol] => Estradiol c [periplasm]

466. estradiol diffusion extracellular to periplasm
   Estradiol c [extracellular space] <=> Estradiol c [periplasm]

467. 16-Glucuronide-estriol diffusion extracellular to periplasm
   16-Glucuronide-estriol [extracellular space] <=> 16-Glucuronide-estriol [periplasm]

468. Glucuronate transport in via proton symport estriol-16-glucuronide, periplasmatic
   16-Glucuronide-estriol [periplasm] + H+ [periplasm] => 16-Glucuronide-estriol [cytosol] + H+ [cytosol]

469. beta-glucuronidase reaction product export estriol, periplasmatic
   Estriol c [cytosol] => Estriol c [periplasm]

470. estriol diffusion extracellular to periplasm
   Estriol c [extracellular space] <=> Estriol c [periplasm]

471. estrone 3-glucosiduronic acid diffusion extracellular to periplasm
   estrone 3-glucosiduronic acid [extracellular space] <=> estrone 3-glucosiduronic acid [periplasm]

472. Glucuronate transport in via proton symport Estrone-3-glucuronide, periplasmatic
   estrone 3-glucosiduronic acid [periplasm] + H+ [periplasm] => estrone 3-glucosiduronic acid [cytosol] + H+ [cytosol]

473. estrone diffusion extracellular to periplasm
   Estrone cytosol [extracellular space] <=> Estrone cytosol [periplasm]

474. beta-glucuronidase reaction product export estrone, periplasmatic
   Estrone cytosol [cytosol] => Estrone cytosol [periplasm]

475. etha[c] diffusion extracellular to periplasm
   Ethanolamine [extracellular space] <=> Ethanolamine [periplasm]

476. Ethanolamine transport in via proton symport, periplasmatic
   Ethanolamine [periplasm] + H+ [periplasm] => Ethanolamine [cytosol] + H+ [cytosol]

477. ethanesulfonate diffusion extracellular to periplasm
   ethanesulfonate [extracellular space] <=> ethanesulfonate [periplasm]

478. ethanesulfonate transport via ABC system, periplasmatic
   ATP [cytosol] + ethanesulfonate [periplasm] + H2O [cytosol] => ADP [cytosol] + ethanesulfonate [cytosol] + H+ [cytosol] + phosphate [cytosol]

479. ethanol diffusion extracellular to periplasm
   Ethanol [extracellular space] <=> Ethanol [periplasm]

480. ethanol reversible transport via proton symport, periplasmatic
   Ethanol [periplasm] + H+ [periplasm] <=> Ethanol [cytosol] + H+ [cytosol]

481. Ezetimibe Glucuronide diffusion extracellular to periplasm
   Ezetimibe Glucuronide [extracellular space] <=> Ezetimibe Glucuronide [periplasm]

482. Glucuronate transport in via proton symport Ezetimibe Glucuronide, periplasmatic
   Ezetimibe Glucuronide [periplasm] + H+ [periplasm] => Ezetimibe Glucuronide [cytosol] + H+ [cytosol]

483. beta-glucuronidase reaction product export Ezetimibe, periplasmatic
   Ezetimibe [cytosol] => Ezetimibe [periplasm]

484. Ezetimibe diffusion extracellular to periplasm
   Ezetimibe [extracellular space] <=> Ezetimibe [periplasm]

485. formaldehyde diffusion extracellular to periplasm
   formaldehyde [extracellular space] <=> formaldehyde [periplasm]

486. Free Diffusion, periplasmatic
   formaldehyde [periplasm] <=> formaldehyde [cytosol]

487. 5-Fluorocytosine diffusion extracellular to periplasm
   5-Fluorocytosine [extracellular space] <=> 5-Fluorocytosine [periplasm]

488. 5-fluorocytosine transport via Faciliated Diffusion, periplasmatic
   5-Fluorocytosine [periplasm] <=> 5-Fluorocytosine [cytosol]

489. Fe2+ diffusion extracellular to periplasm
   Fe2+ [extracellular space] <=> Fe2+ [periplasm]

490. iron (II) transport via ABC system, periplasmatic
   ATP [cytosol] + Fe2+ [periplasm] + H2O [cytosol] => ADP [cytosol] + Fe2+ [cytosol] + H+ [cytosol] + phosphate [cytosol]

491. Fe3+ diffusion extracellular to periplasm
   Fe3+ [extracellular space] <=> Fe3+ [periplasm]

492. iron (III) transport via ABC system, periplasmatic, EC 3.6.3.30
   ATP [cytosol] + Fe3+ [periplasm] + H2O [cytosol] => ADP [cytosol] + Fe3+ [cytosol] + H+ [cytosol] + phosphate [cytosol]

493. iron III transport, periplasmatic
   Fe3+ [periplasm] => Fe3+ [cytosol]

494. Ferrichrome diffusion extracellular to periplasm
   Ferrichrome [extracellular space] <=> Ferrichrome [periplasm]

495. Ferrichrome transport via ABC module, periplasmatic, EC 3.6.3.34
   ATP [cytosol] + Ferrichrome [periplasm] + H2O [cytosol] => ADP [cytosol] + Ferrichrome [cytosol] + H+ [cytosol] + phosphate [cytosol]

496. Folate secretion, periplasmatic
   Folate [cytosol] => Folate [periplasm]

497. Folate diffusion extracellular to periplasm
   Folate [extracellular space] <=> Folate [periplasm]

498. Formate diffusion extracellular to periplasm
   Formate [extracellular space] <=> Formate [periplasm]

499. formate transport via diffusion, periplasmatic
   Formate [periplasm] <=> Formate [cytosol]

500. D-Fructuronate diffusion extracellular to periplasm
   D-Fructuronate [extracellular space] <=> D-Fructuronate [periplasm]

501. D-fructuronate transport via proton symport, reversible, periplasmatic
   D-Fructuronate [periplasm] + H+ [periplasm] <=> D-Fructuronate [cytosol] + H+ [cytosol]

502. D-Fructose diffusion extracellular to periplasm
   D-Fructose [extracellular space] <=> D-Fructose [periplasm]

503. D-fructose transport via PEP:Pyr PTS, periplasmatic
   D-Fructose [periplasm] + Phosphoenolpyruvate [cytosol] => D-Fructose 1-phosphate [cytosol] + Pyruvate [cytosol]

504. L-Fucose 1-phosphate diffusion extracellular to periplasm
   L-Fucose 1-phosphate [extracellular space] <=> L-Fucose 1-phosphate [periplasm]

505. Fucose 1-phosphate transport via phosphate antiport, periplasmatic
   L-Fucose 1-phosphate [periplasm] + 2 phosphate [cytosol] <=> L-Fucose 1-phosphate [cytosol] + 2 phosphate [periplasm]

506. Fumarate diffusion extracellular to periplasm
   Fumarate [extracellular space] <=> Fumarate [periplasm]

507. Fumarate transport via proton symport (2 H), periplasmatic
   Fumarate [periplasm] + 2 H+ [periplasm] => Fumarate [cytosol] + 2 H+ [cytosol]

508. Fumarate transport via diffusion, periplasmatic
   Fumarate [cytosol] <=> Fumarate [periplasm]

509. fumarate irreversible transport via symport, periplasmatic
   Fumarate [periplasm] + H+ [periplasm] => Fumarate [cytosol] + H+ [cytosol]

510. fluvstatin-glucuronide diffusion extracellular to periplasm
   fluvstatin-glucuronide [extracellular space] <=> fluvstatin-glucuronide [periplasm]

511. Glucuronate transport in via proton symport fluvstatin-glucuronide, periplasmatic
   fluvstatin-glucuronide [periplasm] + H+ [periplasm] => fluvstatin-glucuronide [cytosol] + H+ [cytosol]

512. des-isopropyl-dihydro-fluvastatin-tetranor-glucuronide diffusion extracellular to periplasm
   des-isopropyl-dihydro-fluvastatin-tetranor-glucuronide [extracellular space] <=> des-isopropyl-dihydro-fluvastatin-tetranor-glucuronide [periplasm]

513. Glucuronate transport in via proton symport des-isopropyl-dihydro-fluvastatin-tetranor-glucuronide, periplasmatic
   des-isopropyl-dihydro-fluvastatin-tetranor-glucuronide [periplasm] + H+ [periplasm] => des-isopropyl-dihydro-fluvastatin-tetranor-glucuronide [cytosol] + H+ [cytosol]

514. beta-glucuronidase reaction product export des-isopropyl-dihydro-fluvastatin-tetranor, periplasmatic
   des-isopropyl-dihydro-fluvastatin-tetranor [cytosol] => des-isopropyl-dihydro-fluvastatin-tetranor [periplasm]

515. des-isopropyl-dihydro-fluvastatin-tetranor diffusion extracellular to periplasm
   des-isopropyl-dihydro-fluvastatin-tetranor [extracellular space] <=> des-isopropyl-dihydro-fluvastatin-tetranor [periplasm]

516. beta-glucuronidase reaction product export fluvastatin, periplasmatic
   fluvastatin [cytosol] => fluvastatin [periplasm]

517. fluvastatin diffusion extracellular to periplasm
   fluvastatin [extracellular space] <=> fluvastatin [periplasm]

518. D-Glucose 6-phosphate diffusion extracellular to periplasm
   D-Glucose 6-phosphate [extracellular space] <=> D-Glucose 6-phosphate [periplasm]

519. Glucose-6-phosphate transport via phosphate antiport, periplasmatic
   D-Glucose 6-phosphate [periplasm] + 2 phosphate [cytosol] => D-Glucose 6-phosphate [cytosol] + 2 phosphate [periplasm]

520. D-Galactonate diffusion extracellular to periplasm
   D-Galactonate [extracellular space] <=> D-Galactonate [periplasm]

521. D-galactonate transport via proton symport, reversible, periplasmatic
   D-Galactonate [periplasm] + H+ [periplasm] <=> D-Galactonate [cytosol] + H+ [cytosol]

522. D-Galactarate diffusion extracellular to periplasm
   D-Galactarate [extracellular space] <=> D-Galactarate [periplasm]

523. galactarate transport in via proton symport, periplasmatic
   D-Galactarate [periplasm] + H+ [periplasm] <=> D-Galactarate [cytosol] + H+ [cytosol]

524. galactitol diffusion extracellular to periplasm
   galactitol [extracellular space] <=> galactitol [periplasm]

525. Galactitol transport via PEP:Pyr PTS, periplasmatic
   galactitol [periplasm] + Phosphoenolpyruvate [cytosol] => Galactitol 1-phosphate [cytosol] + Pyruvate [cytosol]

526. galacturonate transport in via proton symport, periplasmatic
   D-Galacturonate [cytosol] + H+ [cytosol] <=> D-Galacturonate [periplasm] + H+ [periplasm]

527. D-Galacturonate diffusion extracellular to periplasm
   D-Galacturonate [extracellular space] <=> D-Galacturonate [periplasm]

528. D-Galactose diffusion extracellular to periplasm
   D-Galactose [extracellular space] <=> D-Galactose [periplasm]

529. D-galactose transport via ABC system, periplasmatic, EC 3.6.3.17
   ATP [cytosol] + D-Galactose [periplasm] + H2O [cytosol] => ADP [cytosol] + D-Galactose [cytosol] + H+ [cytosol] + phosphate [cytosol]

530. Galactose Transport (Uniport), periplasmatic
   D-Galactose [periplasm] <=> D-Galactose [cytosol]

531. D-Galactose Transport via Proton Symport, periplasmatic
   D-Galactose [periplasm] + 2 H+ [periplasm] => D-Galactose [cytosol] + 2 H+ [cytosol]

532. D-Glucosamine diffusion extracellular to periplasm
   D-Glucosamine [extracellular space] <=> D-Glucosamine [periplasm]

533. D-glucosamine transport via PEP:Pyr PTS, periplasmatic
   D-Glucosamine [periplasm] + Phosphoenolpyruvate [cytosol] => D-Glucosamine 6-phosphate [cytosol] + Pyruvate [cytosol]

534. gamma-butyrobetaine transport, periplasmatic
   gamma-butyrobetaine [cytosol] => gamma-butyrobetaine [periplasm]

535. Glycocholate diffusion extracellular to periplasm
   glycocholate [extracellular space] <=> glycocholate [periplasm]

536. glucuronide-conjugate of 3-methoxy-acetaminophen diffusion extracellular to periplasm
   glucuronide-conjugate of 3-methoxy-acetaminophen [extracellular space] <=> glucuronide-conjugate of 3-methoxy-acetaminophen [periplasm]

537. Glucuronate transport in via proton symport glucuronide-conjugate of 3-methoxy-acetaminophen, periplasmatic
   glucuronide-conjugate of 3-methoxy-acetaminophen [periplasm] + H+ [periplasm] => glucuronide-conjugate of 3-methoxy-acetaminophen [cytosol] + H+ [cytosol]

538. D-gluconate diffusion extracellular to periplasm
   D-gluconate [extracellular space] <=> D-gluconate [periplasm]

539. D-gluconate transport via proton symport, reversible, periplasmatic
   D-gluconate [periplasm] + H+ [periplasm] <=> D-gluconate [cytosol] + H+ [cytosol]

540. D-glucarate(2-) diffusion extracellular to periplasm
   D-glucarate(2-) [extracellular space] <=> D-glucarate(2-) [periplasm]

541. glucarate transport in via proton symport, periplasmatic
   D-glucarate(2-) [periplasm] + H+ [periplasm] <=> D-glucarate(2-) [cytosol] + H+ [cytosol]

542. D-glucuronate diffusion extracellular to periplasm
   D-glucuronate [extracellular space] <=> D-glucuronate [periplasm]

543. glucuronate transport in via proton symport, periplasmatic
   D-glucuronate [periplasm] + H+ [periplasm] <=> D-glucuronate [cytosol] + H+ [cytosol]

544. D-glucose diffusion extracellular to periplasm
   D-glucose [extracellular space] <=> D-glucose [periplasm]

545. D-glucose transport via ABC system, periplasmatic, EC 3.6.3.17
   ATP [cytosol] + D-glucose [periplasm] + H2O [cytosol] => ADP [cytosol] + D-glucose [cytosol] + H+ [cytosol] + phosphate [cytosol]

546. D-glucose transport via PEP:Pyr PTS, periplasmatic
   D-glucose [periplasm] + Phosphoenolpyruvate [cytosol] => D-Glucose 6-phosphate [cytosol] + Pyruvate [cytosol]

547. D-glucose transport in via proton symport, periplasmatic
   D-glucose [periplasm] + H+ [periplasm] => D-glucose [cytosol] + H+ [cytosol]

548. L-glutamine diffusion extracellular to periplasm
   L-glutamine [extracellular space] <=> L-glutamine [periplasm]

549. L-glutamine transport via ABC system, periplasmatic, EC 3.6.3.21
   ATP [cytosol] + L-glutamine [periplasm] + H2O [cytosol] => ADP [cytosol] + L-glutamine [cytosol] + H+ [cytosol] + phosphate [cytosol]

550. L-glutamine reversible transport via proton symport, periplasmatic
   L-glutamine [periplasm] + H+ [periplasm] <=> L-glutamine [cytosol] + H+ [cytosol]

551. Galantamine Glucuronide diffusion extracellular to periplasm
   Galantamine Glucuronide [extracellular space] <=> Galantamine Glucuronide [periplasm]

552. Glucuronate transport in via proton symport Galantamine Glucuronide, periplasmatic
   Galantamine Glucuronide [periplasm] + H+ [periplasm] => Galantamine Glucuronide [cytosol] + H+ [cytosol]

553. beta-glucuronidase reaction product export Galantamine, periplasmatic
   Galantamine [cytosol] => Galantamine [periplasm]

554. Galantamine diffusion extracellular to periplasm
   Galantamine [extracellular space] <=> Galantamine [periplasm]

555. L-glutamate diffusion extracellular to periplasm
   L-glutamate [extracellular space] <=> L-glutamate [periplasm]

556. L-glutamate transport via ABC system, periplasmatic, EC 3.6.3.21
   ATP [cytosol] + L-glutamate [periplasm] + H2O [cytosol] => ADP [cytosol] + L-glutamate [cytosol] + H+ [cytosol] + phosphate [cytosol]

557. L-glutamate transport in via proton symport, periplasmatic
   L-glutamate [periplasm] + H+ [periplasm] => L-glutamate [cytosol] + H+ [cytosol]

558. Major Facilitator (Mfs) Tcdb:2.A.18.6.3, periplasmatic
   L-glutamate [periplasm] + Sodium [periplasm] => L-glutamate [cytosol] + Sodium [cytosol]

559. Glycyl-L-asparagine diffusion extracellular to periplasm
   Glycyl-L-asparagine [extracellular space] <=> Glycyl-L-asparagine [periplasm]

560. Glycyl-L-asparagine transport via ABC system, periplasmatic
   ATP [cytosol] + Glycyl-L-asparagine [periplasm] + H2O [cytosol] => ADP [cytosol] + Glycyl-L-asparagine [cytosol] + H+ [cytosol] + phosphate [cytosol]

561. Glycyl-L-aspartate diffusion extracellular to periplasm
   Glycyl-L-aspartate [extracellular space] <=> Glycyl-L-aspartate [periplasm]

562. Glycyl-L-aspartate transport via ABC system, periplasmatic
   ATP [cytosol] + Glycyl-L-aspartate [periplasm] + H2O [cytosol] => ADP [cytosol] + Glycyl-L-aspartate [cytosol] + H+ [cytosol] + phosphate [cytosol]

563. glycine betaine diffusion extracellular to periplasm
   glycine betaine [extracellular space] <=> glycine betaine [periplasm]

564. Glycine betaine transport via ABC system, periplasmatic
   ATP [cytosol] + glycine betaine [periplasm] + H2O [cytosol] => ADP [cytosol] + glycine betaine [cytosol] + H+ [cytosol] + phosphate [cytosol]

565. Glycine betaine transport via proton symport, reversible, periplasmatic
   glycine betaine [periplasm] + H+ [periplasm] <=> glycine betaine [cytosol] + H+ [cytosol]

566. Glycerol 3-phosphate diffusion extracellular to periplasm
   Glycerol 3-phosphate [extracellular space] <=> Glycerol 3-phosphate [periplasm]

567. sn-Glycerol 3-phosphate transport via ABC system, periplasmatic, EC 3.6.3.20
   ATP [cytosol] + Glycerol 3-phosphate [periplasm] + H2O [cytosol] => ADP [cytosol] + Glycerol 3-phosphate [cytosol] + H+ [cytosol] + phosphate [cytosol]

568. glycerol-3-phosphate transport in via proton symport irreversible, periplasmatic
   Glycerol 3-phosphate [periplasm] + H+ [periplasm] => Glycerol 3-phosphate [cytosol] + H+ [cytosol]

569. glycolate diffusion extracellular to periplasm
   glycolate [extracellular space] <=> glycolate [periplasm]

570. glycolate transport via proton symport, reversible, periplasmatic
   glycolate [periplasm] + H+ [periplasm] <=> glycolate [cytosol] + H+ [cytosol]

571. Gly-Cys diffusion extracellular to periplasm
   Gly-Cys [extracellular space] <=> Gly-Cys [periplasm]

572. Gly-Cys ABC transporter, periplasmatic
   ATP [cytosol] + Gly-Cys [periplasm] + H2O [cytosol] => ADP [cytosol] + Gly-Cys [cytosol] + H+ [cytosol] + phosphate [cytosol]

573. Glycerol diffusion extracellular to periplasm
   Glycerol [extracellular space] <=> Glycerol [periplasm]

574. Glycerol Transport via Channel, periplasmatic
   Glycerol [cytosol] <=> Glycerol [periplasm]

575. Glycyl-L-glutamine diffusion extracellular to periplasm
   Glycyl-L-glutamine [extracellular space] <=> Glycyl-L-glutamine [periplasm]

576. Glycyl-L-glutamine transport via ABC system, periplasmatic
   ATP [cytosol] + Glycyl-L-glutamine [periplasm] + H2O [cytosol] => ADP [cytosol] + Glycyl-L-glutamine [cytosol] + H+ [cytosol] + phosphate [cytosol]

577. Glycyl-L-glutamate diffusion extracellular to periplasm
   Glycyl-L-glutamate [extracellular space] <=> Glycyl-L-glutamate [periplasm]

578. Glycyl-L-glutamate transport via ABC system, periplasmatic
   ATP [cytosol] + Glycyl-L-glutamate [periplasm] + H2O [cytosol] => ADP [cytosol] + Glycyl-L-glutamate [cytosol] + H+ [cytosol] + phosphate [cytosol]

579. Glycylleucine diffusion extracellular to periplasm
   Glycylleucine [extracellular space] <=> Glycylleucine [periplasm]

580. Transport of Glycylleucine by the Apical Pept1 Amino Acid Transporters, periplasmatic
   Glycylleucine [periplasm] + H+ [periplasm] => Glycylleucine [cytosol] + H+ [cytosol]

581. Glycyl-L-methionine diffusion extracellular to periplasm
   Glycyl-L-methionine [extracellular space] <=> Glycyl-L-methionine [periplasm]

582. Glycyl-L-methionine transport via ABC system, periplasmatic
   ATP [cytosol] + Glycyl-L-methionine [periplasm] + H2O [cytosol] => ADP [cytosol] + Glycyl-L-methionine [cytosol] + H+ [cytosol] + phosphate [cytosol]

583. Glycylphenylalanine diffusion extracellular to periplasm
   Glycylphenylalanine [extracellular space] <=> Glycylphenylalanine [periplasm]

584. Glycyl-L-phenylalanine transport via ABC system, periplasmatic
   ATP [cytosol] + Glycylphenylalanine [periplasm] + H2O [cytosol] => ADP [cytosol] + Glycylphenylalanine [cytosol] + H+ [cytosol] + phosphate [cytosol]

585. Glycylproline diffusion extracellular to periplasm
   Glycylproline [extracellular space] <=> Glycylproline [periplasm]

586. Glycyl-L-proline transport via ABC system, periplasmatic
   ATP [cytosol] + Glycylproline [periplasm] + H2O [cytosol] => ADP [cytosol] + Glycylproline [cytosol] + H+ [cytosol] + phosphate [cytosol]

587. Glycyl-L-tyrosine diffusion extracellular to periplasm
   Glycyl-L-tyrosine [extracellular space] <=> Glycyl-L-tyrosine [periplasm]

588. Glycyl-L-tyrosine transport via ABC system, periplasmatic
   ATP [cytosol] + Glycyl-L-tyrosine [periplasm] + H2O [cytosol] => ADP [cytosol] + Glycyl-L-tyrosine [cytosol] + H+ [cytosol] + phosphate [cytosol]

589. Glycine diffusion extracellular to periplasm
   Glycine [extracellular space] <=> Glycine [periplasm]

590. Glycine Reversible Transport via Proton Symport, periplasmatic
   Glycine [periplasm] + H+ [periplasm] <=> Glycine [cytosol] + H+ [cytosol]

591. Gemfibrozil 1-O-Beta-Glucuronide diffusion extracellular to periplasm
   Gemfibrozil 1-O-Beta-Glucuronide [extracellular space] <=> Gemfibrozil 1-O-Beta-Glucuronide [periplasm]

592. Glucuronate transport in via proton symport Gemfibrozil 1-O-Beta-Glucuronide, periplasmatic
   Gemfibrozil 1-O-Beta-Glucuronide [periplasm] + H+ [periplasm] => Gemfibrozil 1-O-Beta-Glucuronide [cytosol] + H+ [cytosol]

593. M3 Glucuronide diffusion extracellular to periplasm
   M3 Glucuronide [extracellular space] <=> M3 Glucuronide [periplasm]

594. Glucuronate transport in via proton symport M3 Glucuronide, periplasmatic
   M3 Glucuronide [periplasm] + H+ [periplasm] => M3 Glucuronide [cytosol] + H+ [cytosol]

595. beta-glucuronidase reaction product export Gemfibrozil M3 (Benzoic Acid Metabolite), periplasmatic
   Gemfibrozil M3 (Benzoic Acid Metabolite) [cytosol] => Gemfibrozil M3 (Benzoic Acid Metabolite) [periplasm]

596. Gemfibrozil M3 (Benzoic Acid Metabolite) diffusion extracellular to periplasm
   Gemfibrozil M3 (Benzoic Acid Metabolite) [extracellular space] <=> Gemfibrozil M3 (Benzoic Acid Metabolite) [periplasm]

597. M2 Glucuronide diffusion extracellular to periplasm
   M2 Glucuronide [extracellular space] <=> M2 Glucuronide [periplasm]

598. Glucuronate transport in via proton symport M2 Glucuronide, periplasmatic
   M2 Glucuronide [periplasm] + H+ [periplasm] => M2 Glucuronide [cytosol] + H+ [cytosol]

599. beta-glucuronidase reaction product export Gemfibrozil M2 (Benzyl Alcohol Metabolite), periplasmatic
   Gemfibrozil M2 (Benzyl Alcohol Metabolite) [cytosol] => Gemfibrozil M2 (Benzyl Alcohol Metabolite) [periplasm]

600. Gemfibrozil M2 (Benzyl Alcohol Metabolite) diffusion extracellular to periplasm
   Gemfibrozil M2 (Benzyl Alcohol Metabolite) [extracellular space] <=> Gemfibrozil M2 (Benzyl Alcohol Metabolite) [periplasm]

601. M1 Glucuronide diffusion extracellular to periplasm
   M1 Glucuronide [extracellular space] <=> M1 Glucuronide [periplasm]

602. Glucuronate transport in via proton symport M1 Glucuronide, periplasmatic
   M1 Glucuronide [periplasm] + H+ [periplasm] => M1 Glucuronide [cytosol] + H+ [cytosol]

603. beta-glucuronidase reaction product export Gemfibrozil M1 (4-Ring Hydroxylated Metabolite), periplasmatic
   Gemfibrozil M1 (4-Ring Hydroxylated Metabolite) [cytosol] => Gemfibrozil M1 (4-Ring Hydroxylated Metabolite) [periplasm]

604. Gemfibrozil M1 (4-Ring Hydroxylated Metabolite) diffusion extracellular to periplasm
   Gemfibrozil M1 (4-Ring Hydroxylated Metabolite) [extracellular space] <=> Gemfibrozil M1 (4-Ring Hydroxylated Metabolite) [periplasm]

605. beta-glucuronidase reaction product export Gemfibrozil, periplasmatic
   Gemfibrozil [cytosol] => Gemfibrozil [periplasm]

606. Gemfibrozil diffusion extracellular to periplasm
   Gemfibrozil [extracellular space] <=> Gemfibrozil [periplasm]

607. Guanosine diffusion extracellular to periplasm
   Guanosine [extracellular space] <=> Guanosine [periplasm]

608. Guanosine Transport in via Proton Symport Reversible, periplasmatic
   Guanosine [periplasm] + H+ [periplasm] <=> Guanosine [cytosol] + H+ [cytosol]

609. glucuronide-thiomethyl-acetaminophen conjugate diffusion extracellular to periplasm
   glucuronide-thiomethyl-acetaminophen conjugate [extracellular space] <=> glucuronide-thiomethyl-acetaminophen conjugate [periplasm]

610. Glucuronate transport in via proton symport glucuronide-thiomethyl-acetaminophen conjugate, periplasmatic
   glucuronide-thiomethyl-acetaminophen conjugate [periplasm] + H+ [periplasm] => glucuronide-thiomethyl-acetaminophen conjugate [cytosol] + H+ [cytosol]

611. Water diffusion extracellular to periplasm
   H2O [extracellular space] <=> H2O [periplasm]

612. H2O Transport via Diffusion, periplasmatic
   H2O [periplasm] <=> H2O [cytosol]

613. hydrogen transport, periplasmatic
   Hydrogen [cytosol] <=> Hydrogen [periplasm]

614. Hydrogen diffusion extracellular to periplasm
   Hydrogen [extracellular space] <=> Hydrogen [periplasm]

615. Hexadecanoate (n-C16:0) diffusion extracellular to periplasm
   Hexadecanoate (n-C16:0) [extracellular space] <=> Hexadecanoate (n-C16:0) [periplasm]

616. Hexadecanoate transport via proton symport, periplasmatic
   H+ [periplasm] + Hexadecanoate (n-C16:0) [periplasm] => H+ [cytosol] + Hexadecanoate (n-C16:0) [cytosol]

617. hexanesulfonate diffusion extracellular to periplasm
   hexanesulfonate [extracellular space] <=> hexanesulfonate [periplasm]

618. hexanesulfonate transport via ABC system, periplasmatic
   ATP [cytosol] + H2O [cytosol] + hexanesulfonate [periplasm] => ADP [cytosol] + H+ [cytosol] + hexanesulfonate [cytosol] + phosphate [cytosol]

619. Mercury (Hg+2) ABC transporter, periplasmatic
   ATP [cytosol] + H2O [cytosol] + Hg2+ [cytosol] => ADP [cytosol] + H+ [cytosol] + Hg2+ [periplasm] + phosphate [cytosol]

620. Hg2+ diffusion extracellular to periplasm
   Hg2+ [extracellular space] <=> Hg2+ [periplasm]

621. L-histidine diffusion extracellular to periplasm
   L-histidine [extracellular space] <=> L-histidine [periplasm]

622. Transport of L-Histidine by Y+ Transporter, periplasmatic
   L-histidine [cytosol] <=> L-histidine [periplasm]

623. L-histidine transport via ABC system, periplasmatic, EC 3.6.3.21
   ATP [cytosol] + H2O [cytosol] + L-histidine [periplasm] => ADP [cytosol] + H+ [cytosol] + L-histidine [cytosol] + phosphate [cytosol]

624. L histidine transport in via proton symport, periplasmatic
   H+ [periplasm] + L-histidine [periplasm] => H+ [cytosol] + L-histidine [cytosol]

625. Hesperetin 3,7-Diglucuronide diffusion extracellular to periplasm
   Hesperetin 3,7-Diglucuronide [extracellular space] <=> Hesperetin 3,7-Diglucuronide [periplasm]

626. Glucuronate transport in via proton symport Hesperetin 3 7-Diglucuronide, periplasmatic
   H+ [periplasm] + Hesperetin 3,7-Diglucuronide [periplasm] => H+ [cytosol] + Hesperetin 3,7-Diglucuronide [cytosol]

627. Hesperetin 3-O-Glucuronide 7-Sulfate diffusion extracellular to periplasm
   Hesperetin 3-O-Glucuronide 7-Sulfate [extracellular space] <=> Hesperetin 3-O-Glucuronide 7-Sulfate [periplasm]

628. Glucuronate transport in via proton symport Hesperetin 3-O-Glucuronide 7-Sulfate, periplasmatic
   H+ [periplasm] + Hesperetin 3-O-Glucuronide 7-Sulfate [periplasm] => H+ [cytosol] + Hesperetin 3-O-Glucuronide 7-Sulfate [cytosol]

629. Hesperetin 3-O-Glucuronide (Aglycone Of Hesperidin) diffusion extracellular to periplasm
   Hesperetin 3-O-Glucuronide (Aglycone Of Hesperidin) [extracellular space] <=> Hesperetin 3-O-Glucuronide (Aglycone Of Hesperidin) [periplasm]

630. Glucuronate transport in via proton symport Hesperetin 3-O-Glucuronide (Aglycone Of Hesperidin), periplasmatic
   H+ [periplasm] + Hesperetin 3-O-Glucuronide (Aglycone Of Hesperidin) [periplasm] => H+ [cytosol] + Hesperetin 3-O-Glucuronide (Aglycone Of Hesperidin) [cytosol]

631. beta-glucuronidase reaction product export Hesperetin 3-O-Glucuronide (Aglycone Of Hesperidin), periplasmatic
   Hesperetin 3-O-Glucuronide (Aglycone Of Hesperidin) [cytosol] => Hesperetin 3-O-Glucuronide (Aglycone Of Hesperidin) [periplasm]

632. beta-glucuronidase reaction product export Hesperetin 3-O-Sulfate, periplasmatic
   Hesperetin 3-O-Sulfate [cytosol] => Hesperetin 3-O-Sulfate [periplasm]

633. Hesperetin 3-O-Sulfate diffusion extracellular to periplasm
   Hesperetin 3-O-Sulfate [extracellular space] <=> Hesperetin 3-O-Sulfate [periplasm]

634. Hesperetin 7-O-Glucuronide 3-Sulfate diffusion extracellular to periplasm
   Hesperetin 7-O-Glucuronide 3-Sulfate [extracellular space] <=> Hesperetin 7-O-Glucuronide 3-Sulfate [periplasm]

635. Glucuronate transport in via proton symport Hesperetin 7-O-Glucuronide 3-Sulfate, periplasmatic
   H+ [periplasm] + Hesperetin 7-O-Glucuronide 3-Sulfate [periplasm] => H+ [cytosol] + Hesperetin 7-O-Glucuronide 3-Sulfate [cytosol]

636. Hesperetin 7-O-Glucuronide (Aglycone Of Hesperidin) diffusion extracellular to periplasm
   Hesperetin 7-O-Glucuronide (Aglycone Of Hesperidin) [extracellular space] <=> Hesperetin 7-O-Glucuronide (Aglycone Of Hesperidin) [periplasm]

637. Glucuronate transport in via proton symport Hesperetin 7-O-Glucuronide (Aglycone Of Hesperidin), periplasmatic
   H+ [periplasm] + Hesperetin 7-O-Glucuronide (Aglycone Of Hesperidin) [periplasm] => H+ [cytosol] + Hesperetin 7-O-Glucuronide (Aglycone Of Hesperidin) [cytosol]

638. beta-glucuronidase reaction product export Hesperetin 7-O-Glucuronide (Aglycone Of Hesperidin), periplasmatic
   Hesperetin 7-O-Glucuronide (Aglycone Of Hesperidin) [cytosol] => Hesperetin 7-O-Glucuronide (Aglycone Of Hesperidin) [periplasm]

639. beta-glucuronidase reaction product export Hesperetin 7-O-Sulfate, periplasmatic
   Hesperetin 7-O-Sulfate [cytosol] => Hesperetin 7-O-Sulfate [periplasm]

640. Hesperetin 7-O-Sulfate diffusion extracellular to periplasm
   Hesperetin 7-O-Sulfate [extracellular space] <=> Hesperetin 7-O-Sulfate [periplasm]

641. beta-glucuronidase reaction product export Hesperetin, periplasmatic
   Hesperetin [cytosol] => Hesperetin [periplasm]

642. Hesperetin diffusion extracellular to periplasm
   Hesperetin [extracellular space] <=> Hesperetin [periplasm]

643. Hypoxanthine diffusion extracellular to periplasm
   Hypoxanthine [extracellular space] <=> Hypoxanthine [periplasm]

644. Hypoxanthine transport irreversible, periplasmatic
   Hypoxanthine [periplasm] => Hypoxanthine [cytosol]

645. proton diffusion extracellular to periplasm
   H+ [extracellular space] <=> H+ [periplasm]

646. ibuprofen acyl glucuronide diffusion extracellular to periplasm
   ibuprofen acyl glucuronide [extracellular space] <=> ibuprofen acyl glucuronide [periplasm]

647. Glucuronate transport in via proton symport ibuprofen acyl glucuronide, periplasmatic
   H+ [periplasm] + ibuprofen acyl glucuronide [periplasm] => H+ [cytosol] + ibuprofen acyl glucuronide [cytosol]

648. beta-glucuronidase reaction product export ibuprofen-S, periplasmatic
   ibuprofen-S [cytosol] => ibuprofen-S [periplasm]

649. ibuprofen-S diffusion extracellular to periplasm
   ibuprofen-S [extracellular space] <=> ibuprofen-S [periplasm]

650. L-Idonate diffusion extracellular to periplasm
   L-Idonate [extracellular space] <=> L-Idonate [periplasm]

651. L-idonate transport via proton symport, reversible, periplasmatic, EC 3.6.3
   H+ [periplasm] + L-Idonate [periplasm] <=> H+ [cytosol] + L-Idonate [cytosol]

652. L-isoleucine diffusion extracellular to periplasm
   L-isoleucine [extracellular space] <=> L-isoleucine [periplasm]

653. L-isoleucine transport via ABC system, periplasmatic
   ATP [cytosol] + H2O [cytosol] + L-isoleucine [periplasm] => ADP [cytosol] + H+ [cytosol] + L-isoleucine [cytosol] + phosphate [cytosol]

654. L-isoleucine reversible transport via proton symport, periplasmatic
   H+ [periplasm] + L-isoleucine [periplasm] <=> H+ [cytosol] + L-isoleucine [cytosol]

655. Indomethacin Glucuronide diffusion extracellular to periplasm
   Indomethacin Glucuronide [extracellular space] <=> Indomethacin Glucuronide [periplasm]

656. Glucuronate transport in via proton symport Indomethacin Glucuronide, periplasmatic
   H+ [periplasm] + Indomethacin Glucuronide [periplasm] => H+ [cytosol] + Indomethacin Glucuronide [cytosol]

657. beta-glucuronidase reaction product export Indomethacin, periplasmatic
   Indomethacin [cytosol] => Indomethacin [periplasm]

658. Indomethacin diffusion extracellular to periplasm
   Indomethacin [extracellular space] <=> Indomethacin [periplasm]

659. indole-3-acetate diffusion extracellular to periplasm
   indole-3-acetate [extracellular space] <=> indole-3-acetate [periplasm]

660. Indole-3-acetate transport in via proton symport reversible, periplasmatic
   H+ [periplasm] + indole-3-acetate [periplasm] <=> H+ [cytosol] + indole-3-acetate [cytosol]

661. Indole diffusion extracellular to periplasm
   Indole [extracellular space] <=> Indole [periplasm]

662. Indole transport via proton symport, reversible, periplasmatic
   H+ [periplasm] + Indole [periplasm] <=> H+ [cytosol] + Indole [cytosol]

663. Inosine diffusion extracellular to periplasm
   Inosine [extracellular space] <=> Inosine [periplasm]

664. Inosine Transport in via Proton Symport, Reversible, periplasmatic
   H+ [periplasm] + Inosine [periplasm] <=> H+ [cytosol] + Inosine [cytosol]

665. Indanyl Glucuronide M1 diffusion extracellular to periplasm
   Indanyl Glucuronide M1 [extracellular space] <=> Indanyl Glucuronide M1 [periplasm]

666. Glucuronate transport in via proton symport Indanyl Glucuronide M1, periplasmatic
   H+ [periplasm] + Indanyl Glucuronide M1 [periplasm] => H+ [cytosol] + Indanyl Glucuronide M1 [cytosol]

667. beta-glucuronidase reaction product export Indinavir, periplasmatic
   Indinavir [cytosol] => Indinavir [periplasm]

668. Indinavir diffusion extracellular to periplasm
   Indinavir [extracellular space] <=> Indinavir [periplasm]

669. Isethionic acid diffusion extracellular to periplasm
   Isethionic acid [extracellular space] <=> Isethionic acid [periplasm]

670. isethionate transport via ABC system, periplasmatic
   ATP [cytosol] + H2O [cytosol] + Isethionic acid [periplasm] => ADP [cytosol] + H+ [cytosol] + Isethionic acid [cytosol] + phosphate [cytosol]

671. Isoniazid diffusion extracellular to periplasm
   Isoniazid [extracellular space] <=> Isoniazid [periplasm]

672. Isoniazid permease, periplasmatic
   Isoniazid [periplasm] <=> Isoniazid [cytosol]

673. Isosorbide 5-Mononitrate 2-Beta-D-Glucuronide diffusion extracellular to periplasm
   Isosorbide 5-Mononitrate 2-Beta-D-Glucuronide [extracellular space] <=> Isosorbide 5-Mononitrate 2-Beta-D-Glucuronide [periplasm]

674. Glucuronate transport in via proton symport Isosorbide 5-Mononitrate 2-Beta-D-Glucuronide, periplasmatic
   H+ [periplasm] + Isosorbide 5-Mononitrate 2-Beta-D-Glucuronide [periplasm] => H+ [cytosol] + Isosorbide 5-Mononitrate 2-Beta-D-Glucuronide [cytosol]

675. beta-glucuronidase reaction product export Isosorbide 5-Mononitrate, periplasmatic
   Isosorbide 5-Mononitrate [cytosol] => Isosorbide 5-Mononitrate [periplasm]

676. Isosorbide 5-Mononitrate  diffusion extracellular to periplasm
   Isosorbide 5-Mononitrate [extracellular space] <=> Isosorbide 5-Mononitrate [periplasm]

677. Ketoprofen Glucuronide diffusion extracellular to periplasm
   Ketoprofen Glucuronide [extracellular space] <=> Ketoprofen Glucuronide [periplasm]

678. Glucuronate transport in via proton symport Ketoprofen Glucuronide, periplasmatic
   H+ [periplasm] + Ketoprofen Glucuronide [periplasm] => H+ [cytosol] + Ketoprofen Glucuronide [cytosol]

Subsystem: Transport, periplasmatic